Cardiolipin Biosynthesis CL(i-12:0/13:0/a-21:0/i-24:0) (SMP0306145)

Organism: Mus musculus
Category: Metabolite Pathway / Metabolic

Reactions among these elements
1. Dihydroxyacetone phosphate + NADH => Glycerol 3-phosphate + NAD; catalysed by Glycerol-3-phosphate dehydrogenase [NAD(+)], cytoplasmic (Gpd1)
2. Isododecanoyl-CoA + Glycerol 3-phosphate => Coenzyme A + LysoPA(i-12:0/0:0); catalysed by Glycerol-3-phosphate acyltransferase

Proteins
Glycerol-3-phosphate dehydrogenase [NAD(+)], cytoplasmic (Gpd1, P13707); Glycerol-3-phosphate dehydrogenase [NAD(+)], cytoplasmic (Gpd1, Q5DTS5); 1-Acyl-sn-glycerol-3-phosphate acyltransferase epsilon (Agpat5, Q9D1E8); 1-acyl-sn-glycerol-3-phosphate acyltransferase epsilon (Agpat5, Q8CGN6); Phosphatidate cytidylyltransferase 2 (Cds2, Q99L43); Phosphatidate cytidylyltransferase 2 (Cds2, Q6NSU1); CDP-diacylglycerol--glycerol-3-phosphate 3-phosphatidyltransferase, mitochondrial (Pgs1, Q8BHF7); CDP-diacylglycerol--glycerol-3-phosphate 3-phosphatidyltransferase, mitochondrial (Pgs1, Q8R4R7); Phosphatidylglycerophosphatase and protein-tyrosine phosphatase 1 (Ptpmt1, Q66GT5); Phosphatidylglycerophosphatase and protein-tyrosine phosphatase 1 (Ptpmt1, Q9D622); Glycerol-3-phosphate acyltransferase; Cardiolipin synthase

Genes in the diagram
Gpam, Crls1

Metabolites
CDP-DG(a-21:0/i-24:0); Coenzyme A; Cytidine monophosphate; Cytidine triphosphate; Dihydroxyacetone phosphate; Glycerol 3-phosphate; Hydrogen Ion; Isododecanoyl-CoA; LysoPA(i-12:0/0:0); NAD; NADH; PG(16:0/16:0); Phosphate; Pyrophosphate; Tridecanoyl-CoA; Water

Description
Cardiolipin (CL) is an important component of the inner mitochondrial membrane where it constitutes about 20% of the total lipid composition. It is essential for the optimal function of numerous enzymes that are involved in mitochondrial energy metabolism (Wikipedia). Cardiolipin biosynthesis occurs mainly in the mitochondria, but there also exists an alternative synthesis route for CDP-diacylglycerol that takes place in the endoplasmic reticulum. This second route may supplement this pathway. All membrane-localized enzymes are coloured dark green in the image. First, dihydroxyacetone phosphate (or glycerone phosphate) from glycolysis is used by the cytosolic enzyme glycerol-3-phosphate dehydrogenase [NAD(+)] to synthesize sn-glycerol 3-phosphate. Second, the mitochondrial outer membrane enzyme glycerol-3-phosphate acyltransferase esterifies an acyl-group to the sn-1 position of sn-glycerol 3-phosphate to form 1-acyl-sn-glycerol 3-phosphate (lysophosphatidic acid or LPA). Third, the enzyme 1-acyl-sn-glycerol-3-phosphate acyltransferase converts LPA into phosphatidic acid (PA or 1,2-diacyl-sn-glycerol 3-phosphate) by esterifying an acyl-group to the sn-2 position of the glycerol backbone. PA is then transferred to the inner mitochondrial membrane to continue cardiolipin synthesis. Fourth, magnesium-dependent phosphatidate cytidylyltransferase catalyzes the conversion of PA into CDP-diacylglycerol. Fifth, CDP-diacylglycerol--glycerol-3-phosphate 3-phosphatidyltransferase synthesizes phosphatidylglycerophosphate (PGP). Sixth, phosphatidylglycerophosphatase and protein-tyrosine phosphatase dephosphorylates PGP to form phosphatidylglycerol (PG). Last, cardiolipin synthase catalyzes the synthesis of cardiolipin by transferring a phosphatidyl group from a second CDP-diacylglycerol to PG. It requires a divalent metal cation cofactor.

References
PMID 3027100, PMID 3755721, PMID 3015943, PMID 1721057, PMID 16682971, PMID 16141072